AGORA2 Streptococcus pneumoniae MLV 016: Cholesterol metabolism
Organism: Streptococcus pneumoniae MLV 016
3 reactions and 2 genes.

1. Dimethylallyltranstransferase (DMATT), EC 2.5.1.1
   Dimethylallyl diphosphate + Isopentenyl diphosphate → Geranyl diphosphate + Diphosphate  (cytosol)
   Genes: SPMLV016_RS14485 and unknown genes

2. Geranyltranstransferase (GRTT), EC 2.5.1.10
   Geranyl diphosphate + Isopentenyl diphosphate → Farnesyl diphosphate + Diphosphate  (cytosol)
   Genes: unknown genes and SPMLV016_RS14485 and unknown gene

3. Farnesyltranstransferase (Trans, Trans, Cis-Geranylgeranyl Diphosphate-Generating) (FT), EC 2.5.1.-
   Farnesyl diphosphate + Isopentenyl diphosphate → Diphosphate + trans,trans,cis-Geranylgeranyl diphosphate  (cytosol)
   Genes: SPMLV016_RS10855

Genes: SPMLV016_RS14485, SPMLV016_RS10855